Achromobacter xylosoxidans GCA_001276025.1 (cristalzucsd/Achromobacter_xylosoxidans): Valine, leucine and isoleucine degradation
Organism: Achromobacter xylosoxidans
3 reactions and 7 genes.
The model file names no subsystems; reactions are grouped by the subsystem or pathway that their identifiers have in BiGG, VMH, KEGG or MetaCyc, so a group may be only a fragment of its pathway.

1. Methylcrotonoyl-CoA carboxylase, EC 6.4.1.4
   ATP + Bicarbonate + 3-Methylbut-2-enoyl-CoA → H+ + ADP + Phosphate + 3-Methylglutaconyl-CoA  (cytoplasm)
   Genes: G_KOQ33045__46__1 and G_KOQ33046__46__1

2. Methylglutaconyl-CoA hydratase, EC 4.2.1.18
   H2O + 3-Methylglutaconyl-CoA ⇌ Hydroxymethylglutaryl CoA  (cytoplasm)
   Genes: G_KOQ19774__46__1 or G_KOQ32625__46__1

3. 2-oxoisovalerate dehydrogenase (acylating; 4-methyl-2-oxopentaoate), EC 1.2.1, 1.2.1.25
   NAD+ + 4-Methyl-2-oxopentanoate + CoA ⇌ NADH + CO2 + Isovaleryl-CoA  (cytoplasm)
   Genes: G_KOQ21717__46__1 and G_KOQ21716__46__1 and G_KOQ31975__46__1 and G_KOQ21717__46__1